A KEGG organism pathway
Organism: Listeria monocytogenes WSLC1042 (serotype 4b) (Prokaryotes > Bacteria > Bacilli > Listeria)
Derived from the reference map by orthology, which does not show that the pathway is active here.

Reactions
Carbamoyl phosphate => Carbamate. ATP + Carbamate <=> ADP + Carbamoyl phosphate (R01395, EC 2.7.2.2). Catalysed by carbamate kinase: AX24_12735.
Ammonia => L-Glutamine. ATP + L-Glutamate + Ammonia <=> ADP + Orthophosphate + L-Glutamine (R00253, EC 6.3.1.2). Catalysed by glutamine synthetase: AX24_03955.
L-Glutamate <=> Ammonia. L-Glutamate + NADP+ + H2O <=> 2-Oxoglutarate + Ammonia + NADPH + H+ (R00248, EC 1.4.1.13, 1.4.1.4). Catalysed by glutamate dehydrogenase (NADP+): AX24_00080; glutamate synthase (NADPH) large chain: AX24_06385; glutamate synthase (NADPH) small chain: AX24_06380.
L-Glutamine => L-Glutamate. 2 L-Glutamate + NADP+ <=> L-Glutamine + 2-Oxoglutarate + NADPH + H+ (R00114, EC 1.4.1.13). Catalysed by glutamate synthase (NADPH) large chain: AX24_06385; glutamate synthase (NADPH) small chain: AX24_06380.
CO2 => HCO3-. HCO3- + H+ <=> CO2 + H2O (R10092, EC 4.2.1.1). Catalysed by carbonic anhydrase: AX24_01350.

Compounds on the reference map, across all species
Oxygen; CO2; Ammonia; L-Glutamate; Formate; L-Glutamine; Nitrite; Carbamoyl phosphate; Hydroxylamine; Nitrate; HCO3-; Formamide; Nitric oxide; Nitrogen; Nitrile; Nitrous oxide; Cyanate; Carbamate; Hydrazine; Nitroalkane

This pathway is Nitrogen metabolism - Listeria monocytogenes WSLC1042 (serotype 4b).
KEGG pathway lmox00910
Class: Metabolism > Energy metabolism

The biological process of the nitrogen cycle is a complex interplay among different microorganisms catalyzing different reactions, where nitrogen is found in various oxidation states ranging from +5 in nitrate to -3 in ammonia. The core nitrogen cycle involves four reduction pathways and two oxidation pathways. Nitrogen fixation is the process of reducing atmospheric molecular nitrogen to ammonia, a biologically useful reduced form incorporated into amino acids and other vital compounds. The ability of fixing atmospheric nitrogen by the nitrogenase enzyme complex is present in restricted prokaryotes (diazotrophs). The other reduction pathways are assimilatory nitrate reduction and dissimilatory nitrate reduction both for conversion to ammonia, and denitrification. Denitrification is a respiration in which nitrate or nitrite is reduced as a terminal electron acceptor under low oxygen or anoxic conditions, producing gaseous nitrogen compounds (N2, NO and N2O) to the atmosphere. The two oxidation pathways are nitrification and anaerobic ammonium oxidation (anammox). Nitrification is the oxidation of ammonia (NH3) with oxygen into nitrite followed by the oxidation of nitrite into nitrate. The first step is performed by ammonia-oxidizing microorganisms (e.g., Nitrosomonas and Nitrosococcus) and the second step by nitrite-oxidizing microorganisms (e.g., Nitrobacter). Anammox is a biochemical process of oxidizing ammonium (NH4+) into dinitrogen gas (N2) using nitrite as an electron acceptor. It occurs in the anammoxosome, a membrane bound compartment inside the cytoplasm, of anammox bacteria (e.g., Planctomycetes).

Related pathways
Arginine biosynthesis; Alanine, aspartate and glutamate metabolism; Cyanoamino acid metabolism; Glyoxylate and dicarboxylate metabolism; Methane metabolism; Other carbon fixation pathways
